Biosynthesis of cofactors - Bacillus caldolyticus (part 1 of 2)
KEGG pathway bcal01240
Organism: Bacillus caldolyticus (Prokaryotes > Bacteria > Bacilli > Geobacillus)
Genes are placed on KEGG's reference pathway by orthology. The organism may not use every step.
Class: Pathway map

Cobalamin biosynthesis, cobyrinate a,c-diamide => cobalamin (module M00122, complete in this genome):
1. Cob(II)yrinate a,c diamide => Adenosyl cobyrinate a,c diamide. 2 ATP + 2 Cob(II)yrinate a,c diamide + [Reduced NADPH---hemoprotein reductase] <=> 2 Triphosphate + 2 Adenosyl cobyrinate a,c diamide + [Oxidized NADPH---hemoprotein reductase] (R12184, EC 2.5.1.17). Catalysed by cob(I)alamin adenosyltransferase: CWI35_17130; cob(I)alamin adenosyltransferase: cobO (CWI35_01225).
2. Adenosyl cobyrinate a,c diamide => Adenosyl cobyrinate hexaamide. Adenosyl cobyrinate a,c diamide + 4 L-Glutamine + 4 ATP + 4 H2O <=> Adenosyl cobyrinate hexaamide + 4 L-Glutamate + 4 Orthophosphate + 4 ADP (R05225, EC 6.3.5.10). Catalysed by adenosylcobyric acid synthase: CWI35_01210.
3. Adenosyl cobyrinate hexaamide => Adenosyl cobinamide. ATP + Adenosyl cobyrinate hexaamide + (R)-1-Aminopropan-2-ol <=> ADP + Orthophosphate + Adenosyl cobinamide (R07302, EC 6.3.1.10). Catalysed by adenosylcobinamide-phosphate synthase: CWI35_17100.
4. Adenosyl cobinamide => Adenosyl cobinamide phosphate. Adenosyl cobinamide + ATP <=> Adenosyl cobinamide phosphate + ADP (R05221, EC 2.7.1.156). Catalysed by adenosylcobinamide kinase / adenosylcobinamide-phosphate guanylyltransferase: CWI35_17110, CWI35_17125. Alternatively: Adenosyl cobinamide + GTP <=> Adenosyl cobinamide phosphate + GDP (R06558, EC 2.7.1.156). Catalysed by adenosylcobinamide kinase / adenosylcobinamide-phosphate guanylyltransferase: CWI35_17110, CWI35_17125.
  Alternative to steps 3-4: Adenosyl cobyrinate hexaamide => Adenosyl cobinamide phosphate. Adenosyl cobyrinate hexaamide + D-1-Aminopropan-2-ol O-phosphate + ATP <=> Adenosyl cobinamide phosphate + ADP + Orthophosphate (R06529, EC 6.3.1.10). Catalysed by adenosylcobinamide-phosphate synthase: CWI35_17100.
5. Adenosyl cobinamide phosphate => Adenosine-GDP-cobinamide. Adenosyl cobinamide phosphate + GTP <=> Adenosine-GDP-cobinamide + Diphosphate (R05222, EC 2.7.7.62). Catalysed by adenosylcobinamide kinase / adenosylcobinamide-phosphate guanylyltransferase: CWI35_17110, CWI35_17125.
6. New starting compound: Dimethylbenzimidazole => N1-(5-Phospho-alpha-D-ribosyl)-5,6-dimethylbenzimidazole. Nicotinate D-ribonucleotide + Dimethylbenzimidazole <=> Nicotinate + N1-(5-Phospho-alpha-D-ribosyl)-5,6-dimethylbenzimidazole + H+ (R04148, EC 2.4.2.21). Catalysed by nicotinate-nucleotide--dimethylbenzimidazole phosphoribosyltransferase: cobT (CWI35_01215).
7. N1-(5-Phospho-alpha-D-ribosyl)-5,6-dimethylbenzimidazole => alpha-Ribazole. N1-(5-Phospho-alpha-D-ribosyl)-5,6-dimethylbenzimidazole + H2O <=> alpha-Ribazole + Orthophosphate (R04594, EC 3.1.3.73). Catalysed by alpha-ribazole phosphatase: CWI35_17120.
8. Adenosine-GDP-cobinamide + alpha-Ribazole => Cobamide coenzyme. Cobamide coenzyme + GMP <=> Adenosine-GDP-cobinamide + alpha-Ribazole (R05223, EC 2.7.8.26). Catalysed by adenosylcobinamide-GDP ribazoletransferase: CWI35_17115.

Riboflavin biosynthesis, plants and bacteria, GTP => riboflavin/FMN/FAD (module M00125, complete in this genome):
1. GTP => 2,5-Diamino-6-(5-phospho-D-ribosylamino)pyrimidin-4(3H)-one. GTP + 4 H2O <=> Formate + 2,5-Diamino-6-(5-phospho-D-ribosylamino)pyrimidin-4(3H)-one + 2 Orthophosphate (R00425, EC 3.5.4.25). Catalysed by 3,4-dihydroxy 2-butanone 4-phosphate synthase / GTP cyclohydrolase II: CWI35_16945.
2. 2,5-Diamino-6-(5-phospho-D-ribosylamino)pyrimidin-4(3H)-one => 5-Amino-6-(5'-phosphoribosylamino)uracil. 2,5-Diamino-6-(5-phospho-D-ribosylamino)pyrimidin-4(3H)-one + H2O <=> 5-Amino-6-(5'-phosphoribosylamino)uracil + Ammonia (R03459, EC 3.5.4.26). Catalysed by diaminohydroxyphosphoribosylaminopyrimidine deaminase / 5-amino-6-(5-phosphoribosylamino)uracil reductase: ribD (CWI35_16935).
3. 5-Amino-6-(5'-phosphoribosylamino)uracil => 5-Amino-6-(5'-phospho-D-ribitylamino)uracil. 5-Amino-6-(5'-phospho-D-ribitylamino)uracil + NADP+ <=> 5-Amino-6-(5'-phosphoribosylamino)uracil + NADPH + H+ (R03458, EC 1.1.1.193). Catalysed by diaminohydroxyphosphoribosylaminopyrimidine deaminase / 5-amino-6-(5-phosphoribosylamino)uracil reductase: ribD.
4. 5-Amino-6-(5'-phospho-D-ribitylamino)uracil => 5-Amino-6-(1-D-ribitylamino)uracil. 5-Amino-6-(5'-phospho-D-ribitylamino)uracil + H2O <=> 5-Amino-6-(1-D-ribitylamino)uracil + Orthophosphate (R07280, EC 3.1.3.104). Catalysed by 5-amino-6-(5-phospho-D-ribitylamino)uracil phosphatase: CWI35_06415.
5. New starting compound: D-Ribulose 5-phosphate => L-3,4-Dihydroxybutan-2-one 4-phosphate. D-Ribulose 5-phosphate <=> L-3,4-Dihydroxybutan-2-one 4-phosphate + Formate (R07281, EC 4.1.99.12). Catalysed by 3,4-dihydroxy 2-butanone 4-phosphate synthase / GTP cyclohydrolase II: CWI35_16945.
6. 5-Amino-6-(1-D-ribitylamino)uracil + L-3,4-Dihydroxybutan-2-one 4-phosphate => 6,7-Dimethyl-8-(D-ribityl)lumazine. 5-Amino-6-(1-D-ribitylamino)uracil + L-3,4-Dihydroxybutan-2-one 4-phosphate <=> 6,7-Dimethyl-8-(D-ribityl)lumazine + 2 H2O + Orthophosphate (R04457, EC 2.5.1.78). Catalysed by 6,7-dimethyl-8-ribityllumazine synthase: CWI35_16950.
7. 6,7-Dimethyl-8-(D-ribityl)lumazine => Riboflavin. 2 6,7-Dimethyl-8-(D-ribityl)lumazine <=> Riboflavin + 5-Amino-6-(1-D-ribitylamino)uracil (R00066, EC 2.5.1.9). Catalysed by riboflavin synthase: CWI35_16940.
8. Riboflavin => FMN. ATP + Riboflavin <=> ADP + FMN (R00549, EC 2.7.1.26). Catalysed by riboflavin kinase / FMN adenylyltransferase: CWI35_03910.
9. FMN => FAD. ATP + FMN <=> Diphosphate + FAD (R00161, EC 2.7.7.2). Catalysed by riboflavin kinase / FMN adenylyltransferase: CWI35_03910.

Menaquinone biosynthesis, chorismate (+ polyprenyl-PP) => menaquinol (module M00116, complete in this genome):
1. Chorismate <=> Isochorismate (R01717, EC 5.4.4.2). Catalysed by menaquinone-specific isochorismate synthase: CWI35_13850.
2. Isochorismate => 2-Succinyl-5-enolpyruvyl-6-hydroxy-3-cyclohexene-1-carboxylate. Isochorismate + 2-Oxoglutarate <=> 2-Succinyl-5-enolpyruvyl-6-hydroxy-3-cyclohexene-1-carboxylate + CO2 (R08165, EC 2.2.1.9). Catalysed by 2-succinyl-5-enolpyruvyl-6-hydroxy-3-cyclohexene-1-carboxylate synthase: CWI35_13855.
3. 2-Succinyl-5-enolpyruvyl-6-hydroxy-3-cyclohexene-1-carboxylate => (1R,6R)-6-Hydroxy-2-succinylcyclohexa-2,4-diene-1-carboxylate. 2-Succinyl-5-enolpyruvyl-6-hydroxy-3-cyclohexene-1-carboxylate <=> (1R,6R)-6-Hydroxy-2-succinylcyclohexa-2,4-diene-1-carboxylate + Pyruvate (R08166, EC 4.2.99.20). Catalysed by 2-succinyl-6-hydroxy-2,4-cyclohexadiene-1-carboxylate synthase: menH (CWI35_13860).
4. (1R,6R)-6-Hydroxy-2-succinylcyclohexa-2,4-diene-1-carboxylate => 2-Succinylbenzoate. 2-Succinylbenzoate + H2O <=> (1R,6R)-6-Hydroxy-2-succinylcyclohexa-2,4-diene-1-carboxylate (R04031, EC 4.2.1.113). Catalysed by o-succinylbenzoate synthase: menC (CWI35_05550).
5. 2-Succinylbenzoate => 2-Succinylbenzoyl-CoA. ATP + 2-Succinylbenzoate + CoA <=> AMP + Diphosphate + 2-Succinylbenzoyl-CoA (R04030, EC 6.2.1.26). Catalysed by o-succinylbenzoate---CoA ligase: menE (CWI35_13870).
6. 2-Succinylbenzoyl-CoA => 1,4-Dihydroxy-2-naphthoyl-CoA. 2-Succinylbenzoyl-CoA <=> 1,4-Dihydroxy-2-naphthoyl-CoA + H2O (R07263, EC 4.1.3.36). Catalysed by naphthoate synthase: CWI35_13865.
7. 1,4-Dihydroxy-2-naphthoyl-CoA => 1,4-Dihydroxy-2-naphthoate. 1,4-Dihydroxy-2-naphthoyl-CoA + H2O <=> 1,4-Dihydroxy-2-naphthoate + CoA (R07262, EC 3.1.2.28). Catalysed by 1,4-dihydroxy-2-naphthoyl-CoA hydrolase: CWI35_02315.
8. 1,4-Dihydroxy-2-naphthoate + all-trans-Polyprenyl diphosphate => Demethylmenaquinol. all-trans-Polyprenyl diphosphate + 1,4-Dihydroxy-2-naphthoate <=> Demethylmenaquinol + Diphosphate + CO2 (R10757, EC 2.5.1.74). Catalysed by 1,4-dihydroxy-2-naphthoate polyprenyltransferase: CWI35_13845.
9. Demethylmenaquinol => Menaquinol. Demethylmenaquinol + S-Adenosyl-L-methionine <=> Menaquinol + S-Adenosyl-L-homocysteine (R09736, EC 2.1.1.163). Catalysed by demethylmenaquinone methyltransferase / 2-methoxy-6-polyprenyl-1,4-benzoquinol methylase: CWI35_17365.

Heme biosynthesis, bacteria, glutamyl-tRNA => coproporphyrin III => heme (module M00926, complete in this genome):
1. L-Glutamyl-tRNA(Glu) => (S)-4-Amino-5-oxopentanoate. L-Glutamyl-tRNA(Glu) + NADPH + H+ <=> (S)-4-Amino-5-oxopentanoate + tRNA(Glu) + NADP+ (R04109, EC 1.2.1.70). Catalysed by glutamyl-tRNA reductase: CWI35_15010.
2. (S)-4-Amino-5-oxopentanoate => 5-Aminolevulinate. 5-Aminolevulinate <=> (S)-4-Amino-5-oxopentanoate (R02272, EC 5.4.3.8). Catalysed by glutamate-1-semialdehyde 2,1-aminomutase: CWI35_07705, hemL (CWI35_15035).
3. 5-Aminolevulinate => Porphobilinogen. 2 5-Aminolevulinate <=> Porphobilinogen + 2 H2O (R00036, EC 4.2.1.24). Catalysed by porphobilinogen synthase: CWI35_15030.
4. Porphobilinogen => Hydroxymethylbilane. 4 Porphobilinogen + H2O <=> Hydroxymethylbilane + 4 Ammonia (R00084, EC 2.5.1.61). Catalysed by hydroxymethylbilane synthase: CWI35_15020.
5. Hydroxymethylbilane => Uroporphyrinogen III. Hydroxymethylbilane <=> Uroporphyrinogen III + H2O (R03165, EC 4.2.1.75). Catalysed by uroporphyrinogen-III synthase: CWI35_01030, CWI35_15025.
6. Uroporphyrinogen III => Coproporphyrinogen III. Uroporphyrinogen III <=> Coproporphyrinogen III + 4 CO2 (R03197, EC 4.1.1.37). Catalysed by uroporphyrinogen decarboxylase: CWI35_06860.
7. Coproporphyrinogen III => Coproporphyrin III. Coproporphyrinogen III + 3 Oxygen <=> Coproporphyrin III + 3 Hydrogen peroxide (R04178, EC 1.3.3.15). Catalysed by protoporphyrinogen/coproporphyrinogen III oxidase: CWI35_06850.
8. Coproporphyrin III => Fe-coproporphyrin III. Fe-coproporphyrin III + 2 H+ <=> Coproporphyrin III + Fe2+ (R11329, EC 4.99.1.9). Catalysed by protoporphyrin/coproporphyrin ferrochelatase: hemH (CWI35_06855).
9. Fe-coproporphyrin III => Heme. Fe-coproporphyrin III + 2 Hydrogen peroxide <=> Heme + 2 CO2 + 4 H2O (R11522, EC 1.3.98.5). Catalysed by hydrogen peroxide-dependent heme synthase: CWI35_10940.

Siroheme biosynthesis, glutamyl-tRNA => siroheme (module M00846, complete in this genome):
1. L-Glutamyl-tRNA(Glu) => (S)-4-Amino-5-oxopentanoate. Reaction R04109 (CWI35_15010), as in step 1 of module M00926.
2. (S)-4-Amino-5-oxopentanoate => 5-Aminolevulinate. Reaction R02272 (CWI35_07705, hemL), as in step 2 of module M00926.
3. 5-Aminolevulinate => Porphobilinogen. Reaction R00036 (CWI35_15030), as in step 3 of module M00926.
4. Porphobilinogen => Hydroxymethylbilane. Reaction R00084 (CWI35_15020), as in step 4 of module M00926.
5. Hydroxymethylbilane => Uroporphyrinogen III. Reaction R03165 (CWI35_01030, CWI35_15025), as in step 5 of module M00926.
6. Uroporphyrinogen III => Precorrin 2. 2 S-Adenosyl-L-methionine + Uroporphyrinogen III <=> 2 S-Adenosyl-L-homocysteine + Precorrin 2 (R03194, EC 2.1.1.107). Catalysed by uroporphyrin-III C-methyltransferase: cobA (CWI35_01220), cobA (CWI35_08015).
7. Precorrin 2 => Sirohydrochlorin. Precorrin 2 + NAD+ <=> Sirohydrochlorin + NADH + H+ (R03947, EC 1.3.1.76). Catalysed by precorrin-2 dehydrogenase: CWI35_08060.
8. Sirohydrochlorin => Siroheme. Siroheme + 2 H+ <=> Fe2+ + Sirohydrochlorin (R02864, EC 4.99.1.4). Catalysed by sirohydrochlorin ferrochelatase: CWI35_08020.

Tetrahydrofolate biosynthesis, GTP => THF (module M00126, complete in this genome):
1. GTP => Formamidopyrimidine nucleoside triphosphate. GTP + H2O <=> Formamidopyrimidine nucleoside triphosphate (R00428, EC 3.5.4.16). Catalysed by GTP cyclohydrolase IA: folE (CWI35_17350).
2. Formamidopyrimidine nucleoside triphosphate => 2,5-Diaminopyrimidine nucleoside triphosphate. Formamidopyrimidine nucleoside triphosphate + H2O <=> 2,5-Diaminopyrimidine nucleoside triphosphate + Formate (R05046, EC 3.5.4.16). Catalysed by GTP cyclohydrolase IA: folE.
3. 2,5-Diaminopyrimidine nucleoside triphosphate <=> 2,5-Diamino-6-(5'-triphosphoryl-3',4'-trihydroxy-2'-oxopentyl)-amino-4-oxopyrimidine (R05048, EC 3.5.4.16). Catalysed by GTP cyclohydrolase IA: folE.
4. 2,5-Diamino-6-(5'-triphosphoryl-3',4'-trihydroxy-2'-oxopentyl)-amino-4-oxopyrimidine => 7,8-Dihydroneopterin 3'-triphosphate. 7,8-Dihydroneopterin 3'-triphosphate + H2O <=> 2,5-Diamino-6-(5'-triphosphoryl-3',4'-trihydroxy-2'-oxopentyl)-amino-4-oxopyrimidine (R04639, EC 3.5.4.16). Catalysed by GTP cyclohydrolase IA: folE.
5. 7,8-Dihydroneopterin 3'-triphosphate => Dihydroneopterin phosphate. Reaction R04638. No gene is listed for this step.
6. Dihydroneopterin phosphate => 7,8-Dihydroneopterin. Reaction R04621. No gene is listed for this step.
  Alternative to steps 5-6: 7,8-Dihydroneopterin 3'-triphosphate => 7,8-Dihydroneopterin. 7,8-Dihydroneopterin 3'-triphosphate + 3 H2O <=> 7,8-Dihydroneopterin + 3 Orthophosphate (R04620, EC 3.1.3.1). Catalysed by alkaline phosphatase: CWI35_14720.
7. 7,8-Dihydroneopterin => 6-(Hydroxymethyl)-7,8-dihydropterin. 7,8-Dihydroneopterin <=> Glycolaldehyde + 6-(Hydroxymethyl)-7,8-dihydropterin (R03504, EC 4.1.2.25). Catalysed by 7,8-dihydroneopterin aldolase/epimerase/oxygenase: folB (CWI35_10120).
8. 6-(Hydroxymethyl)-7,8-dihydropterin => 6-Hydroxymethyl-7,8-dihydropterin diphosphate. ATP + 6-(Hydroxymethyl)-7,8-dihydropterin <=> AMP + 6-Hydroxymethyl-7,8-dihydropterin diphosphate (R03503, EC 2.7.6.3). Catalysed by 2-amino-4-hydroxy-6-hydroxymethyldihydropteridine diphosphokinase: folK (CWI35_10115).
9. From the product of step 7: 6-(Hydroxymethyl)-7,8-dihydropterin => Dihydropteroate. 6-(Hydroxymethyl)-7,8-dihydropterin + 4-Aminobenzoate <=> Dihydropteroate + H2O (R03066, EC 2.5.1.15). Catalysed by dihydropteroate synthase: folP (CWI35_10125).
10. From the product of step 8: 6-Hydroxymethyl-7,8-dihydropterin diphosphate => Dihydropteroate. 6-Hydroxymethyl-7,8-dihydropterin diphosphate + 4-Aminobenzoate <=> Diphosphate + Dihydropteroate (R03067, EC 2.5.1.15). Catalysed by dihydropteroate synthase: folP.
11. Dihydropteroate => Dihydrofolate. ATP + Dihydropteroate + L-Glutamate <=> ADP + Orthophosphate + Dihydrofolate (R02237, EC 6.3.2.12, 6.3.2.17). Catalysed by dihydrofolate synthase / folylpolyglutamate synthase: CWI35_15060.
12. Dihydrofolate <=> Tetrahydrofolate. Tetrahydrofolate + NAD+ <=> Dihydrofolate + NADH + H+ (R00936, EC 1.5.1.3). Catalysed by dihydrofolate reductase: CWI35_01310. Alternatively: Tetrahydrofolate + NADP+ <=> Dihydrofolate + NADPH + H+ (R00939, EC 1.5.1.3). Catalysed by dihydrofolate reductase: CWI35_01310.

Pyrimidine ribonucleotide biosynthesis, UMP => UDP/UTP,CDP/CTP (module M00052, complete in this genome):
1. UMP <=> UDP. ATP + UMP <=> ADP + UDP (R00158, EC 2.7.4.22). Catalysed by uridylate kinase: CWI35_03990.
2. UDP <=> UTP. ATP + UDP <=> ADP + UTP (R00156, EC 2.7.4.6). Catalysed by nucleoside-diphosphate kinase: CWI35_17375.
3. UTP => CTP. ATP + UTP + Ammonia <=> ADP + Orthophosphate + CTP (R00571, EC 6.3.4.2). Catalysed by CTP synthase: CWI35_11085. Alternatively: ATP + UTP + L-Glutamine + H2O <=> ADP + Orthophosphate + CTP + L-Glutamate (R00573, EC 6.3.4.2). Catalysed by CTP synthase: CWI35_11085.
4. CTP <=> CDP. ATP + CDP <=> ADP + CTP (R00570, EC 2.7.4.6). Catalysed by nucleoside-diphosphate kinase: CWI35_17375.

NAD biosynthesis, aspartate => quinolinate => NAD (module M00115, complete in this genome):
1. L-Aspartate => Iminoaspartate. L-Aspartate + Oxygen <=> Iminoaspartate + Hydrogen peroxide (R00481, EC 1.4.3.16). Catalysed by L-aspartate oxidase: CWI35_15260.
2. Iminoaspartate => Quinolinate. Quinolinate + 2 H2O + Orthophosphate <=> Iminoaspartate + Glycerone phosphate (R04292, EC 2.5.1.72). Catalysed by quinolinate synthase: CWI35_15270.
3. Quinolinate => Nicotinate D-ribonucleotide. Nicotinate D-ribonucleotide + Diphosphate + CO2 <=> Quinolinate + 5-Phospho-alpha-D-ribose 1-diphosphate (R03348, EC 2.4.2.19). Catalysed by nicotinate-nucleotide pyrophosphorylase (carboxylating): CWI35_15265.
4. Nicotinate D-ribonucleotide => Deamino-NAD+. ATP + Nicotinate D-ribonucleotide <=> Diphosphate + Deamino-NAD+ (R03005, EC 2.7.7.18). Catalysed by nicotinate-nucleotide adenylyltransferase: CWI35_15780.
5. Deamino-NAD+ => NAD+. ATP + Deamino-NAD+ + Ammonia <=> AMP + Diphosphate + NAD+ (R00189, EC 6.3.1.5). Catalysed by NAD+ synthase: nadE (CWI35_15285).

Pantothenate biosynthesis, valine/L-aspartate => pantothenate (module M00119, complete in this genome):
1. L-Valine <=> 3-Methyl-2-oxobutanoic acid. L-Valine + 2-Oxoglutarate <=> 3-Methyl-2-oxobutanoic acid + L-Glutamate (R01214, EC 2.6.1.42). Catalysed by branched-chain amino acid aminotransferase: CWI35_14930.
2. 3-Methyl-2-oxobutanoic acid => 2-Dehydropantoate. 5,10-Methylenetetrahydrofolate + 3-Methyl-2-oxobutanoic acid + H2O <=> Tetrahydrofolate + 2-Dehydropantoate (R01226, EC 2.1.2.11). Catalysed by 3-methyl-2-oxobutanoate hydroxymethyltransferase: panB (CWI35_17540).
3. 2-Dehydropantoate => (R)-Pantoate. (R)-Pantoate + NADP+ <=> 2-Dehydropantoate + NADPH + H+ (R02472, EC 1.1.1.169). Catalysed by 2-dehydropantoate 2-reductase: CWI35_04675, CWI35_07130.
4. New starting compound: L-Aspartate => beta-Alanine. L-Aspartate <=> beta-Alanine + CO2 (R00489, EC 4.1.1.11). Catalysed by aspartate 1-decarboxylase: panD (CWI35_17550).
5. (R)-Pantoate + beta-Alanine => Pantothenate. ATP + (R)-Pantoate + beta-Alanine <=> AMP + Diphosphate + Pantothenate (R02473, EC 6.3.2.1). Catalysed by pantoate--beta-alanine ligase: CWI35_17545.

Coenzyme A biosynthesis, pantothenate => CoA (module M00120, complete in this genome):
1. Pantothenate => D-4'-Phosphopantothenate. ATP + Pantothenate <=> ADP + D-4'-Phosphopantothenate (R03018, EC 2.7.1.33). Catalysed by type III pantothenate kinase: CWI35_10155.
2. D-4'-Phosphopantothenate => (R)-4'-Phosphopantothenoyl-L-cysteine. CTP + D-4'-Phosphopantothenate + L-Cysteine <=> CMP + Diphosphate + (R)-4'-Phosphopantothenoyl-L-cysteine (R04231, EC 6.3.2.5). Catalysed by phosphopantothenoylcysteine decarboxylase / phosphopantothenate---cysteine ligase: coaBC (CWI35_04420).
3. (R)-4'-Phosphopantothenoyl-L-cysteine => Pantetheine 4'-phosphate. (R)-4'-Phosphopantothenoyl-L-cysteine <=> Pantetheine 4'-phosphate + CO2 (R03269, EC 4.1.1.36). Catalysed by phosphopantothenoylcysteine decarboxylase / phosphopantothenate---cysteine ligase: coaBC.
4. Pantetheine 4'-phosphate => Dephospho-CoA. ATP + Pantetheine 4'-phosphate <=> Diphosphate + Dephospho-CoA (R03035, EC 2.7.7.3). Catalysed by pantetheine-phosphate adenylyltransferase: CWI35_04720.
5. Dephospho-CoA => CoA. ATP + Dephospho-CoA <=> ADP + CoA (R00130, EC 2.7.1.24). Catalysed by dephospho-CoA kinase: CWI35_14565.

Biotin biosynthesis, pimeloyl-ACP/CoA => biotin (module M00123, complete in this genome):
1. Pimeloyl-[acyl-carrier protein] => 8-Amino-7-oxononanoate. Pimeloyl-[acyl-carrier protein] + L-Alanine <=> 8-Amino-7-oxononanoate + Acyl-carrier protein + CO2 (R10124, EC 2.3.1.47). Catalysed by 8-amino-7-oxononanoate synthase: bioF (CWI35_17805).
2. New starting compound: Pimeloyl-CoA => 8-Amino-7-oxononanoate. Pimeloyl-CoA + L-Alanine <=> 8-Amino-7-oxononanoate + CoA + CO2 (R03210, EC 2.3.1.47). Catalysed by 8-amino-7-oxononanoate synthase: bioF.
3. 8-Amino-7-oxononanoate => 7,8-Diaminononanoate. S-Adenosyl-L-methionine + 8-Amino-7-oxononanoate <=> S-Adenosyl-4-methylthio-2-oxobutanoate + 7,8-Diaminononanoate (R03231, EC 2.6.1.62). Catalysed by adenosylmethionine---8-amino-7-oxononanoate aminotransferase: bioA (CWI35_12935).
4. 7,8-Diaminononanoate => Dethiobiotin. ATP + 7,8-Diaminononanoate + CO2 <=> ADP + Orthophosphate + Dethiobiotin (R03182, EC 6.3.3.3). Catalysed by dethiobiotin synthetase: bioD (CWI35_12930).
5. Dethiobiotin => Biotin. Dethiobiotin + Sulfur donor + 2 S-Adenosyl-L-methionine + 2 e- + 2 H+ <=> Biotin + 2 L-Methionine + 2 5'-Deoxyadenosine (R01078, EC 2.8.1.6). Catalysed by biotin synthase: CWI35_02290.

Molybdenum cofactor biosynthesis, GTP => molybdenum cofactor (module M00880, complete in this genome):
1. GTP => (8S)-3',8-Cyclo-7,8-dihydroguanosine 5'-triphosphate. GTP + S-Adenosyl-L-methionine + Reduced acceptor <=> (8S)-3',8-Cyclo-7,8-dihydroguanosine 5'-triphosphate + 5'-Deoxyadenosine + L-Methionine + Acceptor (R09394, EC 4.1.99.22). Catalysed by GTP 3',8-cyclase: moaA (CWI35_06295).
2. (8S)-3',8-Cyclo-7,8-dihydroguanosine 5'-triphosphate => Precursor Z. (8S)-3',8-Cyclo-7,8-dihydroguanosine 5'-triphosphate + H2O <=> Precursor Z + Diphosphate (R11372, EC 4.6.1.17). Catalysed by cyclic pyranopterin monophosphate synthase: moaC (CWI35_09070).
3. Precursor Z => Molybdopterin. Precursor Z + 2 Thiocarboxy-[sulfur-carrier protein] <=> Molybdopterin + 2 Sulfur-carrier protein (R09395, EC 2.8.1.12). Catalysed by molybdopterin synthase catalytic subunit: CWI35_06270.
4. Molybdopterin => Adenylated molybdopterin. ATP + Molybdopterin <=> Diphosphate + Adenylated molybdopterin (R09726, EC 2.7.7.75). Catalysed by molybdopterin adenylyltransferase: CWI35_14405.
5. Adenylated molybdopterin => Molybdoenzyme molybdenum cofactor. Adenylated molybdopterin + Molybdate <=> Molybdoenzyme molybdenum cofactor + AMP + H2O (R09735, EC 2.10.1.1). Catalysed by molybdopterin molybdotransferase: CWI35_06280.

Adenine ribonucleotide biosynthesis, IMP => ADP,ATP (module M00049, complete in this genome):
1. IMP => N6-(1,2-Dicarboxyethyl)-AMP. GTP + IMP + L-Aspartate <=> GDP + Orthophosphate + N6-(1,2-Dicarboxyethyl)-AMP (R01135, EC 6.3.4.4). Catalysed by adenylosuccinate synthase: CWI35_10670.
2. N6-(1,2-Dicarboxyethyl)-AMP => AMP. N6-(1,2-Dicarboxyethyl)-AMP <=> Fumarate + AMP (R01083, EC 4.3.2.2). Catalysed by adenylosuccinate lyase: CWI35_08920.
3. AMP => ADP. ATP + AMP <=> 2 ADP (R00127, EC 2.7.4.3). Catalysed by adenylate kinase: CWI35_09755.
4. ADP => ATP. ATP + NDP <=> ADP + Nucleoside triphosphate (R00331, EC 2.7.4.6). Catalysed by nucleoside-diphosphate kinase: CWI35_17375.

Lipoic acid biosynthesis, animals and bacteria, octanoyl-ACP => dihydrolipoyl-H => dihydrolipoyl-E2 (module M00883, complete in this genome):
1. Octanoyl-[acp] => [Glycine cleavage system H]-N6-octanoyl-L-lysine. Octanoyl-[acp] + Glycine cleavage system H <=> [Glycine cleavage system H]-N6-octanoyl-L-lysine + Acyl-carrier protein (R12428, EC 2.3.1.181). Catalysed by lipoyl(octanoyl) transferase: CWI35_16295.
2. [Glycine cleavage system H]-N6-octanoyl-L-lysine => Dihydrolipoylprotein. [Glycine cleavage system H]-N6-octanoyl-L-lysine + [Fe-S] cluster scaffold protein carrying a [4Fe-4S]2+ cluster + 2 S-Adenosyl-L-methionine + 2 Reduced [2Fe-2S] ferredoxin + 8 H+ <=> Dihydrolipoylprotein + [Fe-S] cluster scaffold protein + 2 Hydrogen sulfide + 4 Fe2+ + 2 L-Methionine + 2 5'-Deoxyadenosine + 2 Oxidized [2Fe-2S] ferredoxin (R12424, EC 2.8.1.8). Catalysed by lipoyl synthase: lipA (CWI35_13125).
3. Dihydrolipoylprotein => Enzyme N6-(dihydrolipoyl)lysine. Dihydrolipoylprotein + Lipoyl-carrier protein E2 <=> Glycine cleavage system H + Enzyme N6-(dihydrolipoyl)lysine (R12432, EC 2.3.1.204). Catalysed by lipoyl-[GcvH]:protein N-lipoyltransferase: CWI35_10955.

Cobalamin biosynthesis, anaerobic, uroporphyrinogen III => sirohydrochlorin => cobyrinate a,c-diamide (module M00924, partly present):
1. Uroporphyrinogen III => Precorrin 2. Reaction R03194 (cobA), as in step 6 of module M00846.
2. Precorrin 2 => Sirohydrochlorin. Reaction R03947 (CWI35_08060), as in step 7 of module M00846.
3. Sirohydrochlorin => Cobalt-sirohydrochlorin. Sirohydrochlorin + Cobalt ion <=> Cobalt-sirohydrochlorin + 2 H+ (R05807, EC 4.99.1.3). Catalysed by sirohydrochlorin cobaltochelatase: CWI35_01165.
4. Cobalt-sirohydrochlorin => Cobalt-factor III. Cobalt-sirohydrochlorin + S-Adenosyl-L-methionine <=> Cobalt-factor III + S-Adenosyl-L-homocysteine (R05808, EC 2.1.1.151). Catalysed by precorrin-2/cobalt-factor-2 C20-methyltransferase: cobI (CWI35_01190).
5. Cobalt-factor III => Cobalt-precorrin 4. S-Adenosyl-L-methionine + Cobalt-factor III + Reduced acceptor <=> S-Adenosyl-L-homocysteine + Cobalt-precorrin 4 + Acceptor (R11580, EC 2.1.1.272). Catalysed by cobalt-factor III methyltransferase: cobJ (CWI35_01160).
